A KEGG organism pathway
Organism: Pseudomonas sp. SD17-1 (Prokaryotes > Bacteria > other Gammaproteobacteria > Pseudomonas)
Derived from the reference map by orthology, which does not show that the pathway is active here.
Only part of this genome's gene assignments is listed here.

Genes:
* groL (N0B28_21275): chaperonin GroEL [K04077; EC 5.6.1.7]

This pathway is Integrated stress response (ISR) signaling pathway - Pseudomonas sp. SD17-1.
KEGG pathway psdd04156
Class: Cellular Processes > Cell growth and death
